Alanine and Aspartate Metabolism in an organism or community that the file does not name
Subsystem of 153 (SBRG/bigg_models), a genome-scale metabolic model of an organism or community that the file does not name. It holds 10 reactions and 13 genes.

1. Alanine racemase, EC 5.1.1.1
   L-Alanine <-> D-Alanine  (cytosol)
   Genes: ETEC_1294 or ETEC_4363

2. D-Amino acid dehydrogenase, EC 1.4.99.1
   D-Alanine + FAD + H2O -> Ammonium + FADH2 + Pyruvate  (cytosol)
   Genes: ETEC_1293

3. L-alanine transaminase, EC 2.6.1.2
   2-Oxoglutarate + L-Alanine <-> Pyruvate + L-Glutamate  (cytosol)
   Genes: ETEC_2425 or ETEC_2498

4. Aspartate transaminase, EC 2.6.1.1
   L-Aspartate + 2-Oxoglutarate <-> L-Glutamate + Oxaloacetate  (cytosol)
   Genes: ETEC_0996

5. L-asparaginase, EC 3.5.1.1, 3.5.1.38, 3.5.5.4
   L-Asparagine + H2O -> Ammonium + L-Aspartate  (periplasm)
   Genes: ETEC_3147

6. VPAMT
   L-Alanine + 3-Methyl-2-oxobutanoate -> L-Valine + Pyruvate  (cytosol)
   Genes: ETEC_3815

7. L-asparaginase, EC 3.5.1.1, 3.5.1.38, 3.5.5.4
   H2O + L-Asparagine -> L-Aspartate + Ammonium  (cytosol)
   Genes: ETEC_1799 or ETEC_0895

8. Asparagine synthase (glutamine-hydrolysing), EC 6.3.5.4
   L-Aspartate + ATP + H2O + L-Glutamine -> AMP + H+ + Diphosphate + L-Glutamate + L-Asparagine  (cytosol)
   Genes: ETEC_0691

9. Asparagine synthetase, EC 6.3.1.1, 6.3.5.4
   Ammonium + ATP + L-Aspartate -> Diphosphate + H+ + AMP + L-Asparagine  (cytosol)
   Genes: ETEC_4035

10. L-aspartase, EC 4.3.1.1
   L-Aspartate -> Ammonium + Fumarate  (cytosol)
   Genes: ETEC_4486

Genes: ETEC_1294, ETEC_4363, ETEC_2425, ETEC_2498, ETEC_1799, ETEC_0895, ETEC_3147, ETEC_0691, ETEC_4035, ETEC_4486, ETEC_0996, ETEC_1293, ETEC_3815